stachyose degradation in an organism or community that the file does not name
Subsystem of IAI1 (AuReMe/MeneVal), a genome-scale metabolic model of an organism or community that the file does not name. It holds 6 reactions and 10 genes.

reaction | equation | compartment | EC | gene rule | PMID
RXN-11501: alpha-galactosidase, NAD(P)-binding | stachyose + H2O => raffinose + α-D-galactopyranose | cytosol | - | (ECIAI1_4349) or (ECIAI1_1501) | -
GALACTOKIN-RXN: galactokinase | α-D-galactopyranose + ATP <=> H+ + α-D-galactose 1-phosphate + ADP | cytosol | - | (ECIAI1_2120) or (ECIAI1_0725) | -
GALACTURIDYLYLTRANS-RXN: UDPglucose:alpha-D-galactose-1-phosphate uridylyltransferase | UDP-α-D-glucose + α-D-galactose 1-phosphate <=> α-D-glucopyranose 1-phosphate + UDP-α-D-galactose | cytosol | - | ECIAI1_0726 | -
UDPGLUCEPIM-RXN: putative UDP-glucose 4-epimerase | UDP-α-D-glucose <=> UDP-α-D-galactose | cytosol | - | (ECIAI1_2111 and ECIAI1_2117 and ECIAI1_0727) or (ECIAI1_0727) or (ECIAI1_2111 and ECIAI1_2117) | -
UTPHEXPURIDYLYLTRANS-RXN: galactose-1-phosphate uridylyltransferase | α-D-galactose 1-phosphate + H+ + UTP <=> UDP-α-D-galactose + diphosphate | cytosol | - | ECIAI1_0726 | -
GLUC1PURIDYLTRANS-RXN: glucose-1-phosphate uridylyltransferase | α-D-glucopyranose 1-phosphate + H+ + UTP <=> UDP-α-D-glucose + diphosphate | cytosol | - | (ECIAI1_1256) or (ECIAI1_2116) | -